One subsystem of AGORA2 Escherichia coli CB7326, a genome-scale metabolic model of Escherichia coli CB7326, version 2.01: 6 reactions and 5 genes.

1. UDP-apiose:apigenin 7-O-beta-D-glucoside 2-O-beta-D-apiofuranosyltransferase
   Apigenin 7-O-beta-D-glucoside + UDP-apiose <=> Apigenin 7-O-[beta-D-apiosyl-(1->2)-beta-D-glucoside] + H+ + UDP  (cytosol)
   Genes: ECCB7326_RS02310

2. ATP:L-arabinose 1-phosphotransferase
   L-arabinose + ATP <=> ADP + beta-L-Arabinose 1-phosphate  (cytosol)
   Genes: ECCB7326_RS25015 or WP_000144081.1

3. a-galactosidase (melibiose), EC 3.2.1.22
   H2O + Melibiose => D-Galactose + D-glucose  (cytosol)
   Genes: ECCB7326_RS26270

4. a-galactosidase (stachyose), EC 3.2.1.22
   H2O + Stachyose <=> D-Galactose + Raffinose  (cytosol)
   Genes: ECCB7326_RS26270

5. Raffinose galactohydrolase, EC 3.2.1.22
   H2O + Raffinose => D-Galactose + Sucrose  (cytosol)
   Genes: ECCB7326_RS26270

6. Vicianin hydrolase
   Benzaldehyde cyanohydrin + Vicianose <=> H2O + (R)-Vicianin  (cytosol)
   Genes: ECCB7326_RS23850

Genes: ECCB7326_RS02310, ECCB7326_RS25015, WP_000144081.1, ECCB7326_RS26270, ECCB7326_RS23850

Subsystem: Plant polysaccharide degradation